Model Exported from COBRA Toolbox (ashi198/GSMM_internship): Phosphonate and phosphinate metabolism
Organism: an organism or community that the file does not name
11 reactions and 11 genes.

reaction | equation | compartment | EC | gene rule | PMID
R00661: phosphoenolpyruvate 2,3-phosphonomutase | Phosphoenolpyruvate <-> 3-Phosphonopyruvate | unknownCompartment1 | - | WP_102296073.1 | -
R04152: (2-Aminoethyl)phosphonate:pyruvate aminotransferase | Pyruvate + 2-Aminoethylphosphonate <-> L-Alanine + Phosphonoacetaldehyde | unknownCompartment1 | - | WP_102298964.1 | -
R00747: 2-Phosphonoacetaldehyde phosphonohydrolase | H2O + Phosphonoacetaldehyde <-> Orthophosphate + Acetaldehyde | unknownCompartment1 | - | WP_102298960.1 | -
R04251: phosphonoacetaldehyde:NAD+ oxidoreductase | H2O + NAD+ + Phosphonoacetaldehyde <-> NADH + H+ + Phosphonoacetate | unknownCompartment1 | - | WP_102296976.1 or WP_102300153.1 or WP_004730413.1 | -
R04247: CTP:ethanolamine-phosphate cytidylyltransferase | CTP + 2-Aminoethylphosphonate <-> Diphosphate + CMP-2-aminoethylphosphonate | unknownCompartment1 | - | WP_102298964.1 | -
R08871: acetyl-CoA:demethylphosphinothricin N-acetyltransferase | Acetyl-CoA + Demethylphosphinothricin <-> CoA + N-Acetyldemethylphosphinothricin | unknownCompartment1 | - | WP_102297949.1 | -
R08938: acetyl-CoA:phosphinothricin N-acetyltransferase | Acetyl-CoA + L-Phosphinothricin <-> CoA + N-Acetylphosphinothricin | unknownCompartment1 | - | WP_102297949.1 | -
R10185: ATP:methylphosphonate 5-triphosphoribosyltransferase | ATP + Methylphosphonate <-> Adenine + alpha-D-Ribose 1-methylphosphonate 5-triphosphate | unknownCompartment1 | - | WP_102299829.1 or WP_102299884.1 or WP_065113338.1 | -
R10972: 5-phospho-alpha-D-ribose 1,2-cyclic phosphate 1-phosphohydrolase (D-ribose 2,5-bisphosphate-forming) | H2O + alpha-D-Ribose 1,2-cyclic phosphate 5-phosphate -> D-Ribose 2,5-bisphosphate | unknownCompartment1 | - | WP_102295738.1 | -
R10973: D-ribose-2,5-bisphosphate 2-phosphohydrolase | H2O + D-Ribose 2,5-bisphosphate -> Orthophosphate + D-Ribose 5-phosphate | unknownCompartment1 | - | WP_102295738.1 | -
R10205: 5-phospho-alpha-D-ribose 1,2-cyclic phosphate 2-phosphohydrolase (alpha-D-ribose 1,5-bisphosphate-forming) | H2O + alpha-D-Ribose 1,2-cyclic phosphate 5-phosphate <-> D-Ribose 1,5-bisphosphate | unknownCompartment1 | - | - | -